A KEGG organism pathway
Organism: Pseudonocardia sp. HH130630-07 (Prokaryotes > Bacteria > Actinomycetota > Pseudonocardia)
Derived from the reference map by orthology, which does not show that the pathway is active here.
Only part of this genome's gene assignments is listed here.

Interactions and regulation (reference wiring, genes placed by orthology)
* Key: -> activation, -| inhibition, => induced expression, =| repressed expression, --- binding, -+- dissociation, ..> indirect effect, -/- lost interaction, ... state change.
* Orthophosphate is linked to AFB00_14270 [senX3] (relation type not given)
* Potassium cation -> AFB00_20250 [kdpD]
* AFB00_20250 [kdpD] -> AFB00_20255 [kdpE] (phosphorylation)
* AFB00_20255 [kdpE] => AFB00_20240 [kdpB]
* AFB00_17640 [desK]/AFB00_17720 [desK]/AFB00_28955 [desK] -> AFB00_28950 [desR] (phosphorylation)

Genes
* AFB00_16510: malate dehydrogenase [K00027; EC 1.1.1.38]
* AFB00_28645: malate dehydrogenase [K00027; EC 1.1.1.38]
* AFB00_26565: cytochrome BD ubiquinol oxidase subunit I [K00425; EC 7.1.1.7]
* AFB00_26570: cytochrome C oxidase assembly protein [K00426; EC 7.1.1.7]
* AFB00_04585: acetyl-CoA acetyltransferase [K00626; EC 2.3.1.9]
* AFB00_06750: acetyl-CoA acetyltransferase [K00626; EC 2.3.1.9]
* AFB00_07850: acetyl-CoA acetyltransferase [K00626; EC 2.3.1.9]
* AFB00_10530: acetyl-CoA acetyltransferase [K00626; EC 2.3.1.9]
* AFB00_12675: acetyl-CoA acetyltransferase [K00626; EC 2.3.1.9]
* AFB00_12925: acetyl-CoA acetyltransferase [K00626; EC 2.3.1.9]
* AFB00_31100: acetyl-CoA acetyltransferase [K00626; EC 2.3.1.9]
* AFB00_20475: protein-PII uridylyltransferase [K00990; EC 2.7.7.59]
* AFB00_00015: alkaline phosphatase [K01113; EC 3.1.3.1]
* AFB00_03250: alkaline phosphatase [K01113; EC 3.1.3.1]
* AFB00_20745: hypothetical protein [K01179; EC 3.2.1.4]
* AFB00_26005: glutaminase A [K01425; EC 3.5.1.2]
* AFB00_26010: glutaminase A [K01425; EC 3.5.1.2]
* AFB00_20240: potassium transporter KtrB [K01547; EC 7.2.2.6]
* AFB00_06145: citrate (pro-3S)-lyase [K01644; EC 4.1.3.34]
* AFB00_20380: citrate lyase subunit beta [K01644; EC 4.1.3.34]
* AFB00_22080: aldolase [K01644; EC 4.1.3.34]
* AFB00_11745: UDP-N-acetylglucosamine 2-epimerase [K01791; EC 5.1.3.14]
* AFB00_01515: glutamine synthetase [K01915; EC 6.3.1.2]
* AFB00_01565: glutamine synthetase [K01915; EC 6.3.1.2]
* AFB00_25045: cytochrome-c oxidase [K02259; EC 1.17.99.9]
* AFB00_11180: chromosomal replication initiation protein DnaA [K02313]
* AFB00_20590: hypothetical protein [K02405]
* AFB00_06220: serine protease [K04771; EC 3.4.21.107]
* AFB00_24825: 5-hydroxyisourate hydrolase [K07127; EC 3.5.2.17]
* AFB00_01915: hypothetical protein [K07260; EC 3.4.17.14]
* AFB00_20250: hypothetical protein [K07646; EC 2.7.13.3]
* AFB00_07280: histidine kinase [K07653; EC 2.7.13.3]
* AFB00_16280: histidine kinase [K07654; EC 2.7.13.3]
* AFB00_24225: histidine kinase [K07654; EC 2.7.13.3]
* AFB00_20255: two-component system response regulator [K07667]
* AFB00_28950: LuxR family transcriptional regulator [K07693]
* AFB00_14270: histidine kinase [K07768; EC 2.7.13.3]
* AFB00_17640: histidine kinase [K07778; EC 2.7.13.3]
* AFB00_17720: hypothetical protein [K07778; EC 2.7.13.3]
* AFB00_28955: hypothetical protein [K07778; EC 2.7.13.3]
* AFB00_03205: hypothetical protein [K07794]
* AFB00_07315: hypothetical protein [K07794]
* AFB00_11995: Crp/Fnr family transcriptional regulator [K10914]
* AFB00_23400: hypothetical protein [K10914]
* AFB00_21185: sodium:dicarboxylate symporter [K11103]
* AFB00_28750: ABC transporter [K11603; EC 7.2.2.5]
* AFB00_19615: histidine kinase [K18351; EC 2.7.13.3]
* AFB00_04975: hypothetical protein [K20483; EC 3.13.2.4]
* AFB00_04970: hypothetical protein [K20484; EC 3.13.2.4]
* AFB00_01675: bacitracin ABC transporter ATP-binding protein [K20490]
* AFB00_01680: hypothetical protein [K20491]
* AFB00_22810: protein tyrosine phosphatase [K25307; EC 3.1.3.48]

This pathway is Two-component system - Pseudonocardia sp. HH130630-07.
KEGG pathway phh02020
Class: Environmental Information Processing > Signal transduction

Two-component signal transduction systems enable bacteria to sense, respond, and adapt to changes in their environment or in their intracellular state. Each two-component system consists of a sensor protein-histidine kinase (HK) and a response regulator (RR). In the prototypical two-component pathway, the sensor HK phosphorylates its own conserved His residue in response to a signal(s) in the environment. Subsequently, the phosphoryl group of HK is transferred onto a specific Asp residue on the RR. The activated RR can then effect changes in cellular physiology, often by regulating gene expression. Two-component pathways thus often enable cells to sense and respond to stimuli by inducing changes in transcription.
